AGORA2 Salmonella enterica subsp enterica serovar Montevideo str SARB30: Transport, periplasmatic (part 6 of 6)
Organism: Salmonella enterica subsp enterica serovar Montevideo str SARB30
1086 reactions.

reaction | equation | compartment | EC | gene rule | PMID
SCH 57871 Glucuronide diffusion extracellular to periplasm | SCH 57871 Glucuronide [extracellular space] ⇌ SCH 57871 Glucuronide [periplasm] | several | - | - | -
Glucuronate transport in via proton symport SCH 57871 Glucuronide, periplasmatic | H+ [periplasm] + SCH 57871 Glucuronide [periplasm] → H+ [cytosol] + SCH 57871 Glucuronide [cytosol] | several | - | - | -
beta-glucuronidase reaction product export SCH 57871, periplasmatic | SCH 57871 [cytosol] → SCH 57871 [periplasm] | several | - | - | -
SCH 57871 diffusion extracellular to periplasm | SCH 57871 [extracellular space] ⇌ SCH 57871 [periplasm] | several | - | - | -
selenite diffusion extracellular to periplasm | selenite [extracellular space] ⇌ selenite [periplasm] | several | - | - | -
selenate diffusion extracellular to periplasm | selenate [extracellular space] ⇌ selenate [periplasm] | several | - | - | -
D-serine diffusion extracellular to periplasm | D-serine [extracellular space] ⇌ D-serine [periplasm] | several | - | - | -
d_Serine transport via proton symport, periplasmatic | H+ [periplasm] + D-serine [periplasm] ⇌ H+ [cytosol] + D-serine [cytosol] | several | - | - | -
L-serine diffusion extracellular to periplasm | L-serine [extracellular space] ⇌ L-serine [periplasm] | several | - | - | -
Major Facilitator (Mfs) Tcdb:2.A.18.8.1, periplasmatic | H+ [periplasm] + L-serine [periplasm] → H+ [cytosol] + L-serine [cytosol] | several | - | - | -
Major Facilitator (Mfs) Tcdb:2.A.1.44.1, periplasmatic | L-serine [periplasm] ⇌ L-serine [cytosol] | several | - | - | -
Nw 1689 Acyl Glucuronide diffusion extracellular to periplasm | Nw 1689 Acyl Glucuronide [extracellular space] ⇌ Nw 1689 Acyl Glucuronide [periplasm] | several | - | - | -
Glucuronate transport in via proton symport Nw 1689 Acyl Glucuronide, periplasmatic | H+ [periplasm] + Nw 1689 Acyl Glucuronide [periplasm] → H+ [cytosol] + Nw 1689 Acyl Glucuronide [cytosol] | several | - | - | -
beta-glucuronidase reaction product export Nw 1689 (N-Dealkylated Safinamide), periplasmatic | Nw 1689 (N-Dealkylated Safinamide) [cytosol] → Nw 1689 (N-Dealkylated Safinamide) [periplasm] | several | - | - | -
Nw 1689 (N-Dealkylated Safinamide) diffusion extracellular to periplasm | Nw 1689 (N-Dealkylated Safinamide) [extracellular space] ⇌ Nw 1689 (N-Dealkylated Safinamide) [periplasm] | several | - | - | -
Sulfathiazole Glucuronide diffusion extracellular to periplasm | Sulfathiazole Glucuronide [extracellular space] ⇌ Sulfathiazole Glucuronide [periplasm] | several | - | - | -
Glucuronate transport in via proton symport Sulfathiazole Glucuronide, periplasmatic | H+ [periplasm] + Sulfathiazole Glucuronide [periplasm] → H+ [cytosol] + Sulfathiazole Glucuronide [cytosol] | several | - | - | -
beta-glucuronidase reaction product export Sulfathiazole, periplasmatic | Sulfathiazole [cytosol] → Sulfathiazole [periplasm] | several | - | - | -
Sulfathiazole diffusion extracellular to periplasm | Sulfathiazole [extracellular space] ⇌ Sulfathiazole [periplasm] | several | - | - | -
Siroheme diffusion extracellular to periplasm | Siroheme [extracellular space] ⇌ Siroheme [periplasm] | several | - | - | -
Siroheme transport via ABC system, periplasmatic | ATP [cytosol] + H2O [cytosol] + Siroheme [periplasm] → ADP [cytosol] + H+ [cytosol] + phosphate [cytosol] + Siroheme [cytosol] | several | - | - | -
simvastatin-acyl-glucuronide diffusion extracellular to periplasm | simvastatin-acyl-glucuronide [extracellular space] ⇌ simvastatin-acyl-glucuronide [periplasm] | several | - | - | -
Glucuronate transport in via proton symport simvastatin-acyl-glucuronide, periplasmatic | H+ [periplasm] + simvastatin-acyl-glucuronide [periplasm] → H+ [cytosol] + simvastatin-acyl-glucuronide [cytosol] | several | - | - | -
2-Sulfamoylacetylphenol Glucuronide diffusion extracellular to periplasm | 2-Sulfamoylacetylphenol Glucuronide [extracellular space] ⇌ 2-Sulfamoylacetylphenol Glucuronide [periplasm] | several | - | - | -
Glucuronate transport in via proton symport 2-Sulfamoylacetylphenol Glucuronide, periplasmatic | H+ [periplasm] + 2-Sulfamoylacetylphenol Glucuronide [periplasm] → H+ [cytosol] + 2-Sulfamoylacetylphenol Glucuronide [cytosol] | several | - | - | -
beta-glucuronidase reaction product export 2-Sulfamoylacetylphenol, periplasmatic | 2-Sulfamoylacetylphenol [cytosol] → 2-Sulfamoylacetylphenol [periplasm] | several | - | - | -
2-Sulfamoylacetylphenol diffusion extracellular to periplasm | 2-Sulfamoylacetylphenol [extracellular space] ⇌ 2-Sulfamoylacetylphenol [periplasm] | several | - | - | -
beta-glucuronidase reaction product export simvastatin dihydroxy acid form, periplasmatic | simvastatin dihydroxy acid form [cytosol] → simvastatin dihydroxy acid form [periplasm] | several | - | - | -
simvastatin dihydroxy acid form diffusion extracellular to periplasm | simvastatin dihydroxy acid form [extracellular space] ⇌ simvastatin dihydroxy acid form [periplasm] | several | - | - | -
SN38 glucuronide diffusion extracellular to periplasm | SN38 glucuronide [extracellular space] ⇌ SN38 glucuronide [periplasm] | several | - | - | -
Glucuronate transport in via proton symport SN38 glucuronide, periplasmatic | H+ [periplasm] + SN38 glucuronide [periplasm] → H+ [cytosol] + SN38 glucuronide [cytosol] | several | - | - | -
beta-glucuronidase reaction product export SN-38 (active metabolite of irinotecan), periplasmatic | SN-38 [cytosol] → SN-38 [periplasm] | several | - | - | -
SN-38 diffusion extracellular to periplasm | SN-38 [extracellular space] ⇌ SN-38 [periplasm] | several | - | - | -
sulfate diffusion extracellular to periplasm | sulfate [extracellular space] ⇌ sulfate [periplasm] | several | - | - | -
sulfate transport via ABC system, periplasmatic | ATP [cytosol] + H2O [cytosol] + sulfate [periplasm] → ADP [cytosol] + H+ [cytosol] + phosphate [cytosol] + sulfate [cytosol] | several | 3.6.3.25 | - | -
Spermidine diffusion extracellular to periplasm | Spermidine [extracellular space] ⇌ Spermidine [periplasm] | several | - | - | -
spermidine transport via ABC system, periplasmatic | ATP [cytosol] + H2O [cytosol] + Spermidine [periplasm] → ADP [cytosol] + H+ [cytosol] + phosphate [cytosol] + Spermidine [cytosol] | several | 3.6.3.31 | - | -
Sulfinpyrazone Glucuronide diffusion extracellular to periplasm | Sulfinpyrazone Glucuronide [extracellular space] ⇌ Sulfinpyrazone Glucuronide [periplasm] | several | - | - | -
Glucuronate transport in via proton symport Sulfinpyrazone Glucuronide, periplasmatic | H+ [periplasm] + Sulfinpyrazone Glucuronide [periplasm] → H+ [cytosol] + Sulfinpyrazone Glucuronide [cytosol] | several | - | - | -
Sulfinpyrazone Sulfone Glucuronide diffusion extracellular to periplasm | Sulfinpyrazone Sulfone Glucuronide [extracellular space] ⇌ Sulfinpyrazone Sulfone Glucuronide [periplasm] | several | - | - | -
Glucuronate transport in via proton symport Sulfinpyrazone Sulfone Glucuronide, periplasmatic | H+ [periplasm] + Sulfinpyrazone Sulfone Glucuronide [periplasm] → H+ [cytosol] + Sulfinpyrazone Sulfone Glucuronide [cytosol] | several | - | - | -
beta-glucuronidase reaction product export Sulfinpyrazone Sulfone, periplasmatic | Sulfinpyrazone Sulfone [cytosol] → Sulfinpyrazone Sulfone [periplasm] | several | - | - | -
Sulfinpyrazone Sulfone diffusion extracellular to periplasm | Sulfinpyrazone Sulfone [extracellular space] ⇌ Sulfinpyrazone Sulfone [periplasm] | several | - | - | -
beta-glucuronidase reaction product export Sulfinpyrazone, periplasmatic | Sulfinpyrazone [cytosol] → Sulfinpyrazone [periplasm] | several | - | - | -
Sulfinpyrazone diffusion extracellular to periplasm | Sulfinpyrazone [extracellular space] ⇌ Sulfinpyrazone [periplasm] | several | - | - | -
Sitagliptin M3 (Ether Glucuronide Conjugate Of A Hydroxylated Derivative) diffusion extracellular to periplasm | Sitagliptin M3 (Ether Glucuronide Conjugate Of A Hydroxylated Derivative) [extracellular space] ⇌ Sitagliptin M3 (Ether Glucuronide Conjugate Of A Hydroxylated Derivative) [periplasm] | several | - | - | -
Glucuronate transport in via proton symport Sitagliptin M3 (Ether Glucuronide Conjugate Of A Hydroxylated Derivative), periplasm... <Preview truncated at 128 characters> | H+ [periplasm] + Sitagliptin M3 (Ether Glucuronide Conjugate Of A Hydroxylated Derivative) [periplasm] → H+ [cytosol] + Sitagliptin M3 (Ether Glucuronide Conjugate Of A Hydroxylated Derivative) [cytosol] | several | - | - | -
Sitagliptin M4 (N-Carbomyl Glucuronide Conjugate) diffusion extracellular to periplasm | Sitagliptin M4 (N-Carbomyl Glucuronide Conjugate) [extracellular space] ⇌ Sitagliptin M4 (N-Carbomyl Glucuronide Conjugate) [periplasm] | several | - | - | -
Glucuronate transport in via proton symport Sitagliptin M4 (N-Carbomyl Glucuronide Conjugate), periplasmatic | H+ [periplasm] + Sitagliptin M4 (N-Carbomyl Glucuronide Conjugate) [periplasm] → H+ [cytosol] + Sitagliptin M4 (N-Carbomyl Glucuronide Conjugate) [cytosol] | several | - | - | -
beta-glucuronidase reaction product export Sitagliptin, periplasmatic | Sitagliptin [cytosol] → Sitagliptin [periplasm] | several | - | - | -
Sitagliptin diffusion extracellular to periplasm | Sitagliptin [extracellular space] ⇌ Sitagliptin [periplasm] | several | - | - | -
Sucrose diffusion extracellular to periplasm | Sucrose [extracellular space] ⇌ Sucrose [periplasm] | several | - | - | -
sucrose transport via PEP:Pyr PTS, periplasmatic | Phosphoenolpyruvate [cytosol] + Sucrose [periplasm] → Pyruvate [cytosol] + Sucrose 6-phosphate [cytosol] | several | - | - | -
S-4-Hydroxywarfarin Glucuronate diffusion extracellular to periplasm | S-4-Hydroxywarfarin Glucuronate [extracellular space] ⇌ S-4-Hydroxywarfarin Glucuronate [periplasm] | several | - | - | -
Glucuronate transport in via proton symport S-4-Hydroxywarfarin Glucuronate, periplasmatic | S-4-Hydroxywarfarin Glucuronate [periplasm] + H+ [periplasm] → S-4-Hydroxywarfarin Glucuronate [cytosol] + H+ [cytosol] | several | - | - | -
beta-glucuronidase reaction product export S-4-Hydroxywarfarin, periplasmatic | S-4-Hydroxywarfarin [cytosol] → S-4-Hydroxywarfarin [periplasm] | several | - | - | -
S-4-Hydroxywarfarin diffusion extracellular to periplasm | S-4-Hydroxywarfarin [extracellular space] ⇌ S-4-Hydroxywarfarin [periplasm] | several | - | - | -
S-6-Hydroxywarfarin Glucuronate diffusion extracellular to periplasm | S-6-Hydroxywarfarin Glucuronate [extracellular space] ⇌ S-6-Hydroxywarfarin Glucuronate [periplasm] | several | - | - | -
Glucuronate transport in via proton symport S-6-Hydroxywarfarin Glucuronate, periplasmatic | S-6-Hydroxywarfarin Glucuronate [periplasm] + H+ [periplasm] → S-6-Hydroxywarfarin Glucuronate [cytosol] + H+ [cytosol] | several | - | - | -
beta-glucuronidase reaction product export S-6-Hydroxywarfarin, periplasmatic | S-6-Hydroxywarfarin [cytosol] → S-6-Hydroxywarfarin [periplasm] | several | - | - | -
S-6-Hydroxywarfarin diffusion extracellular to periplasm | S-6-Hydroxywarfarin [extracellular space] ⇌ S-6-Hydroxywarfarin [periplasm] | several | - | - | -
N-(2-Methyl-3-Chlorophenyl)-Anthranilic Acid diffusion extracellular to periplasm | N-(2-Methyl-3-Chlorophenyl)-Anthranilic Acid [extracellular space] ⇌ N-(2-Methyl-3-Chlorophenyl)-Anthranilic Acid [periplasm] | several | - | - | -
Glucuronate transport in via proton symport N-(2-Methyl-3-Chlorophenyl)-Anthranilic Acid, periplasmatic | H+ [periplasm] + N-(2-Methyl-3-Chlorophenyl)-Anthranilic Acid [periplasm] → H+ [cytosol] + N-(2-Methyl-3-Chlorophenyl)-Anthranilic Acid [cytosol] | several | - | - | -
Taurine diffusion extracellular to periplasm | Taurine [extracellular space] ⇌ Taurine [periplasm] | several | - | - | -
Taurocholate diffusion extracellular to periplasm | taurocholate [extracellular space] ⇌ taurocholate [periplasm] | several | - | - | -
taurochenodeoxycholate diffusion extracellular to periplasm | taurochenodeoxycholate [extracellular space] ⇌ taurochenodeoxycholate [periplasm] | several | - | - | -
Taurodeoxycholic acid diffusion extracellular to periplasm | Taurodeoxycholic acid [extracellular space] ⇌ Taurodeoxycholic acid [periplasm] | several | - | - | -
Troglitazone Glucuronide diffusion extracellular to periplasm | Troglitazone Glucuronide [extracellular space] ⇌ Troglitazone Glucuronide [periplasm] | several | - | - | -
Glucuronate transport in via proton symport Troglitazone Glucuronide, periplasmatic | H+ [periplasm] + Troglitazone Glucuronide [periplasm] → H+ [cytosol] + Troglitazone Glucuronide [cytosol] | several | - | - | -
beta-glucuronidase reaction product export Troglitazone, periplasmatic | Troglitazone [cytosol] → Troglitazone [periplasm] | several | - | - | -
Troglitazone diffusion extracellular to periplasm | Troglitazone [extracellular space] ⇌ Troglitazone [periplasm] | several | - | - | -
Thiamin diffusion extracellular to periplasm | Thiamin [extracellular space] ⇌ Thiamin [periplasm] | several | - | - | -
thiamine transport via ABC system, periplasmatic | ATP [cytosol] + H2O [cytosol] + Thiamin [periplasm] → ADP [cytosol] + H+ [cytosol] + phosphate [cytosol] + Thiamin [cytosol] | several | - | - | -
L-threonine diffusion extracellular to periplasm | L-threonine [extracellular space] ⇌ L-threonine [periplasm] | several | - | - | -
L-threonine reversible transport via proton symport, periplasmatic | H+ [periplasm] + L-threonine [periplasm] ⇌ H+ [cytosol] + L-threonine [cytosol] | several | - | - | -
beta-glucuronidase reaction product export thiomethyl-sulphoxide-conjugate-acetaminophen, periplasmatic | thiomethyl-sulphoxide-conjugate-acetaminophen [cytosol] → thiomethyl-sulphoxide-conjugate-acetaminophen [periplasm] | several | - | - | -
thiomethyl-sulphoxide-conjugate-acetaminophen diffusion extracellular to periplasm | thiomethyl-sulphoxide-conjugate-acetaminophen [extracellular space] ⇌ thiomethyl-sulphoxide-conjugate-acetaminophen [periplasm] | several | - | - | -
Thymidine diffusion extracellular to periplasm | Thymidine [extracellular space] ⇌ Thymidine [periplasm] | several | - | - | -
Thymidine Transport in via Proton Symport Reversible, periplasmatic | H+ [periplasm] + Thymidine [periplasm] ⇌ H+ [cytosol] + Thymidine [cytosol] | several | - | - | -
beta-glucuronidase reaction product export Tolfenamic Acid 1A, periplasmatic | Tolfenamic Acid 1A [cytosol] → Tolfenamic Acid 1A [periplasm] | several | - | - | -
Tolfenamic Acid 1A diffusion extracellular to periplasm | Tolfenamic Acid 1A [extracellular space] ⇌ Tolfenamic Acid 1A [periplasm] | several | - | - | -
beta-glucuronidase reaction product export Tolfenamic Acid 1B, periplasmatic | Tolfenamic Acid 1B [cytosol] → Tolfenamic Acid 1B [periplasm] | several | - | - | -
Tolfenamic Acid 1B diffusion extracellular to periplasm | Tolfenamic Acid 1B [extracellular space] ⇌ Tolfenamic Acid 1B [periplasm] | several | - | - | -
beta-glucuronidase reaction product export Tolfenamic Acid 1X, periplasmatic | Tolfenamic Acid 1X [cytosol] → Tolfenamic Acid 1X [periplasm] | several | - | - | -
Tolfenamic Acid 1X diffusion extracellular to periplasm | Tolfenamic Acid 1X [extracellular space] ⇌ Tolfenamic Acid 1X [periplasm] | several | - | - | -
beta-glucuronidase reaction product export Tolfenamic Acid 2A, periplasmatic | Tolfenamic Acid 2A [cytosol] → Tolfenamic Acid 2A [periplasm] | several | - | - | -
Tolfenamic Acid 2A diffusion extracellular to periplasm | Tolfenamic Acid 2A [extracellular space] ⇌ Tolfenamic Acid 2A [periplasm] | several | - | - | -
beta-glucuronidase reaction product export Tolfenamic Acid 2, periplasmatic | Tolfenamic Acid 2 [cytosol] → Tolfenamic Acid 2 [periplasm] | several | - | - | -
Tolfenamic Acid 2 diffusion extracellular to periplasm | Tolfenamic Acid 2 [extracellular space] ⇌ Tolfenamic Acid 2 [periplasm] | several | - | - | -
beta-glucuronidase reaction product export Tolfenamic Acid 3, periplasmatic | Tolfenamic Acid 3 [cytosol] → Tolfenamic Acid 3 [periplasm] | several | - | - | -
Tolfenamic Acid 3 diffusion extracellular to periplasm | Tolfenamic Acid 3 [extracellular space] ⇌ Tolfenamic Acid 3 [periplasm] | several | - | - | -
beta-glucuronidase reaction product export Tolfenamic Acid 4, periplasmatic | Tolfenamic Acid 4 [cytosol] → Tolfenamic Acid 4 [periplasm] | several | - | - | -
Tolfenamic Acid 4 diffusion extracellular to periplasm | Tolfenamic Acid 4 [extracellular space] ⇌ Tolfenamic Acid 4 [periplasm] | several | - | - | -
N-(2-Hydroxymethyl-3-Chlorophenyl)-Anthranilic Acid  diffusion extracellular to periplasm | N-(2-Hydroxymethyl-3-Chlorophenyl)-Anthranilic Acid [extracellular space] ⇌ N-(2-Hydroxymethyl-3-Chlorophenyl)-Anthranilic Acid [periplasm] | several | - | - | -
Glucuronate transport in via proton symport N-(2-Hydroxymethyl-3-Chlorophenyl)-Anthranilic Acid, periplasmatic | H+ [periplasm] + N-(2-Hydroxymethyl-3-Chlorophenyl)-Anthranilic Acid [periplasm] → H+ [cytosol] + N-(2-Hydroxymethyl-3-Chlorophenyl)-Anthranilic Acid [cytosol] | several | - | - | -
N-(2-Hydroxymethyl-3-Chloro-4-Hydroxyphenyl)-Anthranilic Acid  diffusion extracellular to periplasm | N-(2-Hydroxymethyl-3-Chloro-4-Hydroxyphenyl)-Anthranilic Acid [extracellular space] ⇌ N-(2-Hydroxymethyl-3-Chloro-4-Hydroxyphenyl)-Anthranilic Acid [periplasm] | several | - | - | -
Glucuronate transport in via proton symport N-(2-Hydroxymethyl-3-Chloro-4-Hydroxyphenyl)-Anthranilic Acid, periplasmatic | H+ [periplasm] + N-(2-Hydroxymethyl-3-Chloro-4-Hydroxyphenyl)-Anthranilic Acid [periplasm] → H+ [cytosol] + N-(2-Hydroxymethyl-3-Chloro-4-Hydroxyphenyl)-Anthranilic Acid [cytosol] | several | - | - | -
N-(2-Formyl-3-Chlorophenyl) Anthranilic Acid  diffusion extracellular to periplasm | N-(2-Formyl-3-Chlorophenyl) Anthranilic Acid [extracellular space] ⇌ N-(2-Formyl-3-Chlorophenyl) Anthranilic Acid [periplasm] | several | - | - | -
Glucuronate transport in via proton symport N-(2-Formyl-3-Chlorophenyl) Anthranilic Acid, periplasmatic | H+ [periplasm] + N-(2-Formyl-3-Chlorophenyl) Anthranilic Acid [periplasm] → H+ [cytosol] + N-(2-Formyl-3-Chlorophenyl) Anthranilic Acid [cytosol] | several | - | - | -
Tolfenamic Acid M4A diffusion extracellular to periplasm | Tolfenamic Acid M4A [extracellular space] ⇌ Tolfenamic Acid M4A [periplasm] | several | - | - | -
Glucuronate transport in via proton symport Tolfenamic Acid M4A, periplasmatic | H+ [periplasm] + Tolfenamic Acid M4A [periplasm] → H+ [cytosol] + Tolfenamic Acid M4A [cytosol] | several | - | - | -
N-(2-Methyl-3- Chloro-4-Hydroxyphenyl)-Anthranilic Acid  diffusion extracellular to periplasm | N-(2-Methyl-3- Chloro-4-Hydroxyphenyl)-Anthranilic Acid [extracellular space] ⇌ N-(2-Methyl-3- Chloro-4-Hydroxyphenyl)-Anthranilic Acid [periplasm] | several | - | - | -
Glucuronate transport in via proton symport N-(2-Methyl-3- Chloro-4-Hydroxyphenyl)-Anthranilic Acid, periplasmatic | H+ [periplasm] + N-(2-Methyl-3- Chloro-4-Hydroxyphenyl)-Anthranilic Acid [periplasm] → H+ [cytosol] + N-(2-Methyl-3- Chloro-4-Hydroxyphenyl)-Anthranilic Acid [cytosol] | several | - | - | -
Tolfenamic Acid M5A diffusion extracellular to periplasm | Tolfenamic Acid M5A [extracellular space] ⇌ Tolfenamic Acid M5A [periplasm] | several | - | - | -
Glucuronate transport in via proton symport Tolfenamic Acid M5A, periplasmatic | H+ [periplasm] + Tolfenamic Acid M5A [periplasm] → H+ [cytosol] + Tolfenamic Acid M5A [cytosol] | several | - | - | -
Tolfenamic Acid M5B diffusion extracellular to periplasm | Tolfenamic Acid M5B [extracellular space] ⇌ Tolfenamic Acid M5B [periplasm] | several | - | - | -
Glucuronate transport in via proton symport Tolfenamic Acid M5B, periplasmatic | H+ [periplasm] + Tolfenamic Acid M5B [periplasm] → H+ [cytosol] + Tolfenamic Acid M5B [cytosol] | several | - | - | -
N-(2-Methyl-3-Chloro-5-Hydroxyphenyl)-Anthranilic Acid  diffusion extracellular to periplasm | N-(2-Methyl-3-Chloro-5-Hydroxyphenyl)-Anthranilic Acid [extracellular space] ⇌ N-(2-Methyl-3-Chloro-5-Hydroxyphenyl)-Anthranilic Acid [periplasm] | several | - | - | -
Glucuronate transport in via proton symport N-(2-Methyl-3-Chloro-5-Hydroxyphenyl)-Anthranilic Acid, periplasmatic | H+ [periplasm] + N-(2-Methyl-3-Chloro-5-Hydroxyphenyl)-Anthranilic Acid [periplasm] → H+ [cytosol] + N-(2-Methyl-3-Chloro-5-Hydroxyphenyl)-Anthranilic Acid [cytosol] | several | - | - | -
beta-glucuronidase reaction product export N-(2-Methyl-3-Chloro-5-Hydroxyphenyl)-Anthranilic Acid, periplasmatic | N-(2-Methyl-3-Chloro-5-Hydroxyphenyl)-Anthranilic Acid [cytosol] → N-(2-Methyl-3-Chloro-5-Hydroxyphenyl)-Anthranilic Acid [periplasm] | several | - | - | -
N-(2-Carboxy-3-Chlorophenyl)-Anthranilic Acid  diffusion extracellular to periplasm | N-(2-Carboxy-3-Chlorophenyl)-Anthranilic Acid [extracellular space] ⇌ N-(2-Carboxy-3-Chlorophenyl)-Anthranilic Acid [periplasm] | several | - | - | -
Glucuronate transport in via proton symport N-(2-Carboxy-3-Chlorophenyl)-Anthranilic Acid, periplasmatic | H+ [periplasm] + N-(2-Carboxy-3-Chlorophenyl)-Anthranilic Acid [periplasm] → H+ [cytosol] + N-(2-Carboxy-3-Chlorophenyl)-Anthranilic Acid [cytosol] | several | - | - | -
N-(2-Methyl-3-Chloro-4-Metoxyphenyl)-Anthranilic Acid  diffusion extracellular to periplasm | N-(2-Methyl-3-Chloro-4-Metoxyphenyl)-Anthranilic Acid [extracellular space] ⇌ N-(2-Methyl-3-Chloro-4-Metoxyphenyl)-Anthranilic Acid [periplasm] | several | - | - | -
Glucuronate transport in via proton symport N-(2-Methyl-3-Chloro-4-Metoxyphenyl)-Anthranilic Acid, periplasmatic | H+ [periplasm] + N-(2-Methyl-3-Chloro-4-Metoxyphenyl)-Anthranilic Acid [periplasm] → H+ [cytosol] + N-(2-Methyl-3-Chloro-4-Metoxyphenyl)-Anthranilic Acid [cytosol] | several | - | - | -
beta-glucuronidase reaction product export Tolfenamic Acid, periplasmatic | Tolfenamic Acid [cytosol] → Tolfenamic Acid [periplasm] | several | - | - | -
Tolfenamic Acid diffusion extracellular to periplasm | Tolfenamic Acid [extracellular space] ⇌ Tolfenamic Acid [periplasm] | several | - | - | -
Telmisartan Glucuronide diffusion extracellular to periplasm | Telmisartan Glucuronide [extracellular space] ⇌ Telmisartan Glucuronide [periplasm] | several | - | - | -
Glucuronate transport in via proton symport Telmisartan Glucuronide, periplasmatic | H+ [periplasm] + Telmisartan Glucuronide [periplasm] → H+ [cytosol] + Telmisartan Glucuronide [cytosol] | several | - | - | -
beta-glucuronidase reaction product export Telmisartan, periplasmatic | Telmisartan [cytosol] → Telmisartan [periplasm] | several | - | - | -
Telmisartan diffusion extracellular to periplasm | Telmisartan [extracellular space] ⇌ Telmisartan [periplasm] | several | - | - | -
beta-glucuronidase reaction product export thiomethyl-conjugate-acetaminophen, periplasmatic | thiomethyl-conjugate-acetaminophen [cytosol] → thiomethyl-conjugate-acetaminophen [periplasm] | several | - | - | -
thiomethyl-conjugate-acetaminophen diffusion extracellular to periplasm | thiomethyl-conjugate-acetaminophen [extracellular space] ⇌ thiomethyl-conjugate-acetaminophen [periplasm] | several | - | - | -
Trimethylamine N-oxide diffusion extracellular to periplasm | Trimethylamine N-oxide [extracellular space] ⇌ Trimethylamine N-oxide [periplasm] | several | - | - | -
trimethylamine diffusion extracellular to periplasm | trimethylamine [extracellular space] ⇌ trimethylamine [periplasm] | several | - | - | -
Tolcapone N-Acetyl Amino Glucuronide diffusion extracellular to periplasm | Tolcapone N-Acetyl Amino Glucuronide [extracellular space] ⇌ Tolcapone N-Acetyl Amino Glucuronide [periplasm] | several | - | - | -
Glucuronate transport in via proton symport Tolcapone N-Acetyl Amino Glucuronide, periplasmatic | H+ [periplasm] + Tolcapone N-Acetyl Amino Glucuronide [periplasm] → H+ [cytosol] + Tolcapone N-Acetyl Amino Glucuronide [cytosol] | several | - | - | -
beta-glucuronidase reaction product export Tolcapone N-Acetyl Amino Metabolite, periplasmatic | Tolcapone N-Acetyl Amino Metabolite [cytosol] → Tolcapone N-Acetyl Amino Metabolite [periplasm] | several | - | - | -
Tolcapone N-Acetyl Amino Metabolite diffusion extracellular to periplasm | Tolcapone N-Acetyl Amino Metabolite [extracellular space] ⇌ Tolcapone N-Acetyl Amino Metabolite [periplasm] | several | - | - | -
Tolcapone Amine Glucuronide diffusion extracellular to periplasm | Tolcapone Amine Glucuronide [extracellular space] ⇌ Tolcapone Amine Glucuronide [periplasm] | several | - | - | -
Glucuronate transport in via proton symport Tolcapone Amine Glucuronide, periplasmatic | H+ [periplasm] + Tolcapone Amine Glucuronide [periplasm] → H+ [cytosol] + Tolcapone Amine Glucuronide [cytosol] | several | - | - | -
beta-glucuronidase reaction product export Tolcapone Amine Derivative, periplasmatic | Tolcapone Amine Derivative [cytosol] → Tolcapone Amine Derivative [periplasm] | several | - | - | -
Tolcapone Amine Derivative diffusion extracellular to periplasm | Tolcapone Amine Derivative [extracellular space] ⇌ Tolcapone Amine Derivative [periplasm] | several | - | - | -
Tolcapone 3-Beta-D-Glucuronide diffusion extracellular to periplasm | Tolcapone 3-Beta-D-Glucuronide [extracellular space] ⇌ Tolcapone 3-Beta-D-Glucuronide [periplasm] | several | - | - | -
Glucuronate transport in via proton symport Tolcapone 3-Beta-D-Glucuronide, periplasmatic | H+ [periplasm] + Tolcapone 3-Beta-D-Glucuronide [periplasm] → H+ [cytosol] + Tolcapone 3-Beta-D-Glucuronide [cytosol] | several | - | - | -
beta-glucuronidase reaction product export Tolcapone?Ñ?è, periplasmatic | Tolcapone [cytosol] → Tolcapone [periplasm] | several | - | - | -
Tolcapone?Ñ?è diffusion extracellular to periplasm | Tolcapone [extracellular space] ⇌ Tolcapone [periplasm] | several | - | - | -
beta-glucuronidase reaction product export Tempol Hydroxylamine, periplasmatic | Tempol Hydroxylamine [cytosol] → Tempol Hydroxylamine [periplasm] | several | - | - | -
Tempol Hydroxylamine diffusion extracellular to periplasm | Tempol Hydroxylamine [extracellular space] ⇌ Tempol Hydroxylamine [periplasm] | several | - | - | -
Tempol 1-O-Glucuronide And 4-O-Glucoside diffusion extracellular to periplasm | Tempol 1-O-Glucuronide And 4-O-Glucoside [extracellular space] ⇌ Tempol 1-O-Glucuronide And 4-O-Glucoside [periplasm] | several | - | - | -
Glucuronate transport in via proton symport Tempol 1-O-Glucuronide And 4-O-Glucoside, periplasmatic | H+ [periplasm] + Tempol 1-O-Glucuronide And 4-O-Glucoside [periplasm] → H+ [cytosol] + Tempol 1-O-Glucuronide And 4-O-Glucoside [cytosol] | several | - | - | -
Tempol 4-O-Glucuronide diffusion extracellular to periplasm | Tempol 4-O-Glucuronide [extracellular space] ⇌ Tempol 4-O-Glucuronide [periplasm] | several | - | - | -
Glucuronate transport in via proton symport Tempol 4-O-Glucuronide, periplasmatic | H+ [periplasm] + Tempol 4-O-Glucuronide [periplasm] → H+ [cytosol] + Tempol 4-O-Glucuronide [cytosol] | several | - | - | -
beta-glucuronidase reaction product export Tempol 4-O-Glucoside, periplasmatic | Tempol 4-O-Glucoside [cytosol] → Tempol 4-O-Glucoside [periplasm] | several | - | - | -
Tempol 4-O-Glucoside diffusion extracellular to periplasm | Tempol 4-O-Glucoside [extracellular space] ⇌ Tempol 4-O-Glucoside [periplasm] | several | - | - | -
Trehalose diffusion extracellular to periplasm | Trehalose [extracellular space] ⇌ Trehalose [periplasm] | several | - | - | -
trehalose transport via PEP:Pyr PTS, periplasmatic | Phosphoenolpyruvate [cytosol] + Trehalose [periplasm] → Pyruvate [cytosol] + alpha,alpha-Trehalose 6-phosphate [cytosol] | several | 2.7.1.69 | - | -
L-tryptophan diffusion extracellular to periplasm | L-tryptophan [extracellular space] ⇌ L-tryptophan [periplasm] | several | - | - | -
L-tryptophan reversible transport via proton symport, periplasmatic | H+ [periplasm] + L-tryptophan [periplasm] ⇌ H+ [cytosol] + L-tryptophan [cytosol] | several | - | - | -
thiomethyl-sulphoxide-acetaminophen-glucuronide diffusion extracellular to periplasm | thiomethyl-sulphoxide-acetaminophen-glucuronide [extracellular space] ⇌ thiomethyl-sulphoxide-acetaminophen-glucuronide [periplasm] | several | - | - | -
Glucuronate transport in via proton symport thiomethyl-sulphoxide-acetaminophen-glucuronide, periplasmatic | H+ [periplasm] + thiomethyl-sulphoxide-acetaminophen-glucuronide [periplasm] → H+ [cytosol] + thiomethyl-sulphoxide-acetaminophen-glucuronide [cytosol] | several | - | - | -
thiosulfate(2-) diffusion extracellular to periplasm | thiosulfate(2-) [extracellular space] ⇌ thiosulfate(2-) [periplasm] | several | - | - | -
thiosulfate transport via ABC system, periplasmatic | ATP [cytosol] + H2O [cytosol] + thiosulfate(2-) [periplasm] → ADP [cytosol] + H+ [cytosol] + phosphate [cytosol] + thiosulfate(2-) [cytosol] | several | 3.6.3.25 | - | -
tetradecanoate (n-C14:0) diffusion extracellular to periplasm | tetradecanoate (n-C14:0) [extracellular space] ⇌ tetradecanoate (n-C14:0) [periplasm] | several | - | - | -
Tetradecanoate transport via proton symport, periplasmatic | H+ [periplasm] + tetradecanoate (n-C14:0) [periplasm] → H+ [cytosol] + tetradecanoate (n-C14:0) [cytosol] | several | - | - | -
L-tyrosine diffusion extracellular to periplasm | L-tyrosine [extracellular space] ⇌ L-tyrosine [periplasm] | several | - | - | -
L-tyrosine reversible transport via proton symport, periplasmatic | H+ [periplasm] + L-tyrosine [periplasm] ⇌ H+ [cytosol] + L-tyrosine [cytosol] | several | - | - | -
uracil diffusion extracellular to periplasm | uracil [extracellular space] ⇌ uracil [periplasm] | several | - | - | -
uracil transport in via proton symport, periplasmatic | H+ [periplasm] + uracil [periplasm] → H+ [cytosol] + uracil [cytosol] | several | - | - | -
Uridine diffusion extracellular to periplasm | Uridine [extracellular space] ⇌ Uridine [periplasm] | several | - | - | -
Uridine Transport in via Proton Symport Reversible, periplasmatic | H+ [periplasm] + Uridine [periplasm] ⇌ H+ [cytosol] + Uridine [cytosol] | several | - | - | -
L-valine diffusion extracellular to periplasm | L-valine [extracellular space] ⇌ L-valine [periplasm] | several | - | - | -
L-valine transport via ABC system, periplasmatic | ATP [cytosol] + H2O [cytosol] + L-valine [periplasm] → ADP [cytosol] + H+ [cytosol] + phosphate [cytosol] + L-valine [cytosol] | several | - | - | -
L-valine reversible transport via proton symport, periplasmatic | H+ [periplasm] + L-valine [periplasm] ⇌ H+ [cytosol] + L-valine [cytosol] | several | - | - | -
Xanthine diffusion extracellular to periplasm | Xanthine [extracellular space] ⇌ Xanthine [periplasm] | several | - | - | -
xanthine transport in via proton symport, periplasmatic | H+ [periplasm] + Xanthine [periplasm] → H+ [cytosol] + Xanthine [cytosol] | several | - | - | -
xanthosine diffusion extracellular to periplasm | xanthosine [extracellular space] ⇌ xanthosine [periplasm] | several | - | - | -
Xanthosine transport via proton symport (periplasm), periplasmatic | H+ [periplasm] + xanthosine [periplasm] ⇌ H+ [cytosol] + xanthosine [cytosol] | several | - | - | -
aldehydo-D-xylose diffusion extracellular to periplasm | aldehydo-D-xylose [extracellular space] ⇌ aldehydo-D-xylose [periplasm] | several | - | - | -
D-xylose transport via ABC system, periplasmatic | ATP [cytosol] + H2O [cytosol] + aldehydo-D-xylose [periplasm] → ADP [cytosol] + H+ [cytosol] + phosphate [cytosol] + aldehydo-D-xylose [cytosol] | several | - | - | -
D-Xylose Reversible Transport, periplasmatic | aldehydo-D-xylose [periplasm] ⇌ aldehydo-D-xylose [cytosol] | several | - | - | -
Zinc diffusion extracellular to periplasm | Zinc [extracellular space] ⇌ Zinc [periplasm] | several | - | - | -
zinc transport via ABC system, periplasmatic | ATP [cytosol] + H2O [cytosol] + Zinc [periplasm] → ADP [cytosol] + H+ [cytosol] + phosphate [cytosol] + Zinc [cytosol] | several | 3.6.3.5 | - | -